Naphthalene degradation in Streptococcus oralis (strain Uo5)
Subsystem of Path2Models BMID000000140994, a genome-scale metabolic model of Streptococcus oralis (strain Uo5). It holds 2 reactions and 1 gene.
The model assigns no subsystems; reactions are grouped by the KEGG pathway of their KEGG reaction, so a group may be only a fragment of its pathway. Arrows are two-way because the pipeline did not curate directions.

- H(+) + NADH(2-) + 1-naphthaldehyde <-> (1-naphthyl)methanol + NAD(+) in the intracellular. 1-hydroxymethylnaphthalene:NAD+ oxidoreductase (EC 1.1.1.1), encoded by SOR_0187. KEGG R06917.
- H(+) + NADH(2-) + 2-naphthaldehyde <-> (2-naphthyl)methanol + NAD(+) in the intracellular. (2-naphthyl)methanol:NAD+ oxidoreductase (EC 1.1.1.1, 1.1.1.90), encoded by SOR_0187. KEGG R06927.